One subsystem of Eucalyptus_grandis_SEED_model (dengxiao01/model_contorl), a genome-scale metabolic model of Eucalyptus grandis: 59 reactions and 30 genes.
The model file names no subsystems; reactions are grouped by the subsystem or pathway that their identifiers have in BiGG, VMH, KEGG or MetaCyc, so a group may be only a fragment of its pathway.

1. UDP phosphohydrolase, EC 3.6.1.5, 3.6.1.6
   H2O + UDP → Phosphate + 2 H+ + UMP  (cytosol_0)
   Genes: Eucgr.A02068.1

2. ATP UMP phosphotransferase, EC 2.7.4.14, 2.7.4.22, 2.7.4.4
   ATP + H+ + UMP ⇌ ADP + UDP  (cytosol_0)
   Genes: Eucgr.D01166.1 or Eucgr.G00158.1 or Eucgr.G00116.1 or Eucgr.D01165.1

3. Uridine 5'-monophosphate phosphohydrolase, EC 3.1.3.5
   H2O + UMP ⇌ Phosphate + Uridine  (cytosol_0)
   Genes: Eucgr.G02667.1 or Eucgr.J02848.1 or Eucgr.H03485.1

4. Uridine ribohydrolase, EC 3.2.2.3
   H2O + Uridine ⇌ Uracil + beta-D-Ribofuranose  (cytosol_0)
   Genes: Eucgr.A01518.1

5. UDP phosphohydrolase g0, EC 3.6.1.5, 3.6.1.6
   H2O + UDP → Phosphate + 2 H+ + UMP  (Golgi_0)
   Genes: Eucgr.A02068.1

6. ATP UDP phosphotransferase, EC 2.7.4.6
   ATP + UDP ⇌ ADP + UTP  (cytosol_0)
   Genes: Eucgr.E00871.1 or Eucgr.A02930.1 or Eucgr.K02753.1 or Eucgr.D01220.1

7. UTP phosphohydrolase, EC 3.6.1.15, 3.6.1.39, 3.6.1.5
   H2O + UTP → Phosphate + UDP + H+  (cytosol_0)
   Genes: Eucgr.A02068.1

8. UTP L glutamine amido ligase ADP forming, EC 6.3.4.2
   H2O + ATP + L-Glutamine + UTP → ADP + Phosphate + L-Glutamate + CTP + 2 H+  (cytosol_0)
   Genes: Eucgr.F01480.1 or Eucgr.K03526.1 or Eucgr.E04334.1

9. CTP phosphohydrolase, EC 3.6.1.15, 3.6.1.5
   H2O + CTP → Phosphate + H+ + CDP  (cytosol_0)
   Genes: Eucgr.A02068.1

10. ATP:CMP phosphotransferase, EC 2.7.4.14, 2.7.4.25
   ATP + CMP + H+ ⇌ ADP + CDP  (cytosol_0)
   Genes: Eucgr.D01166.1 or Eucgr.G00158.1 or Eucgr.G00116.1 or Eucgr.D01165.1

11. CDP phosphohydrolase, EC 3.6.1.5, 3.6.1.6
   H2O + CDP → Phosphate + CMP + 2 H+  (cytosol_0)
   Genes: Eucgr.A02068.1

12. ATP CDP phosphotransferase, EC 2.7.4.6
   ATP + CDP ⇌ ADP + CTP  (cytosol_0)
   Genes: Eucgr.E00871.1 or Eucgr.A02930.1 or Eucgr.K02753.1 or Eucgr.D01220.1

13. ATP UDP phosphotransferase d0, EC 2.7.4.6
   ATP + UDP ⇌ ADP + UTP  (stroma_0)
   Genes: Eucgr.E00871.1 or Eucgr.A02930.1 or Eucgr.K02753.1 or Eucgr.D01220.1

14. ATP UDP phosphotransferase m0, EC 2.7.4.6
   ATP + UDP ⇌ ADP + UTP  (mitochondria_0)
   Genes: Eucgr.E00871.1 or Eucgr.A02930.1 or Eucgr.K02753.1 or Eucgr.D01220.1

15. ATP UDP phosphotransferase n0, EC 2.7.4.6
   ATP + UDP ⇌ ADP + UTP  (nucleus_0)
   Genes: Eucgr.E00871.1 or Eucgr.A02930.1 or Eucgr.K02753.1 or Eucgr.D01220.1

16. ATP UDP phosphotransferase x0, EC 2.7.4.6
   ATP + UDP ⇌ ADP + UTP  (peroxisome_0)
   Genes: Eucgr.E00871.1 or Eucgr.A02930.1 or Eucgr.K02753.1 or Eucgr.D01220.1

17. UTP phosphohydrolase g0, EC 3.6.1.15, 3.6.1.39, 3.6.1.5
   H2O + UTP → Phosphate + UDP + H+  (Golgi_0)
   Genes: Eucgr.A02068.1

18. Cytidine-5'-monophosphate phosphohydrolase, EC 3.1.3.5, 3.1.3.91
   H2O + CMP ⇌ Phosphate + Cytidine  (cytosol_0)
   Genes: Eucgr.G02667.1 or Eucgr.J02848.1 or Eucgr.H03485.1

19. CTP phosphohydrolase g0, EC 3.6.1.15, 3.6.1.5
   H2O + CTP → Phosphate + H+ + CDP  (Golgi_0)
   Genes: Eucgr.A02068.1

20. CDP phosphohydrolase g0, EC 3.6.1.5, 3.6.1.6
   H2O + CDP → Phosphate + CMP + 2 H+  (Golgi_0)
   Genes: Eucgr.A02068.1

21. ATP CDP phosphotransferase d0, EC 2.7.4.6
   ATP + CDP ⇌ ADP + CTP  (stroma_0)
   Genes: Eucgr.E00871.1 or Eucgr.A02930.1 or Eucgr.K02753.1 or Eucgr.D01220.1

22. ATP CDP phosphotransferase m0, EC 2.7.4.6
   ATP + CDP ⇌ ADP + CTP  (mitochondria_0)
   Genes: Eucgr.E00871.1 or Eucgr.A02930.1 or Eucgr.K02753.1 or Eucgr.D01220.1

23. ATP CDP phosphotransferase n0, EC 2.7.4.6
   ATP + CDP ⇌ ADP + CTP  (nucleus_0)
   Genes: Eucgr.E00871.1 or Eucgr.A02930.1 or Eucgr.K02753.1 or Eucgr.D01220.1

24. ATP CDP phosphotransferase x0, EC 2.7.4.6
   ATP + CDP ⇌ ADP + CTP  (peroxisome_0)
   Genes: Eucgr.E00871.1 or Eucgr.A02930.1 or Eucgr.K02753.1 or Eucgr.D01220.1

25. hydrogen carbonate L glutamine amido ligase ADP forming carbamate phosphorylating d0, EC 6.3.5.5
   H2O + 2 ATP + L-Glutamine + H2CO3 → 2 ADP + Phosphate + L-Glutamate + 2 H+ + Carbamoylphosphate  (stroma_0)
   Genes: Eucgr.F04457.1 or Eucgr.I00242.1

26. Carbamoyl-phosphate:L-aspartate carbamoyltransferase, EC 2.1.3.2
   L-Aspartate + Carbamoylphosphate ⇌ Phosphate + H+ + N-Carbamoyl-L-aspartate  (stroma_0)
   Genes: Eucgr.F03492.1

27. (S)-Dihydroorotate amidohydrolase, EC 3.5.2.3
   H2O + S-Dihydroorotate ⇌ H+ + N-Carbamoyl-L-aspartate  (stroma_0)
   Genes: Eucgr.K01040.1

28. 5,6-Dihydrouracil:NADP+ oxidoreductase, EC 1.3.1.2
   NADP + Hydrouracil ⇌ NADPH + H+ + Uracil  (stroma_0)
   Genes: Eucgr.K02286.1

29. UMP diphosphate phospho alpha D ribosyltransferase d0, EC 2.4.2.9
   Uracil + PRPP → PPi + H+ + UMP  (stroma_0)
   Genes: Eucgr.B02718.1

30. dCMP aminohydrolase, EC 3.5.4.12
   H2O + H+ + dCMP → NH3 + dUMP  (cytosol_0)
   Genes: Eucgr.B00111.1

31. 5,10-Methylenetetrahydrofolate:dUMP C-methyltransferase, EC 2.1.1.45
   5-10-Methylenetetrahydrofolate + dUMP → dTMP + Dihydrofolate  (cytosol_0)
   Genes: Eucgr.G01624.1 or Eucgr.A01332.1

32. ATP:dTMP phosphotransferase, EC 2.7.4.12, 2.7.4.13, 2.7.4.9
   ATP + H+ + dTMP ⇌ ADP + dTDP  (cytosol_0)
   Genes: Eucgr.A01374.1

33. dTDP phosphohydrolase, EC 3.6.1.5, 3.6.1.6
   H2O + dTDP → Phosphate + 2 H+ + dTMP  (cytosol_0)
   Genes: Eucgr.A02068.1

34. ATP dTDP phosphotransferase, EC 2.7.4.6
   ATP + dTDP ⇌ ADP + TTP  (cytosol_0)
   Genes: Eucgr.E00871.1 or Eucgr.A02930.1 or Eucgr.K02753.1 or Eucgr.D01220.1

35. dTTP nucleotidohydrolase, EC 3.6.1.15, 3.6.1.39, 3.6.1.5
   H2O + TTP → Phosphate + H+ + dTDP  (cytosol_0)
   Genes: Eucgr.A02068.1

36. Orotidine 5 phosphate diphosphate phospho alpha D ribosyl transferase, EC 2.4.2.10
   PRPP + Orotate → PPi + H+ + Orotidylic acid  (cytosol_0)
   Genes: unknown gene

37. orotidine 5 phosphate carboxy lyase UMP forming, EC 4.1.1.23
   H+ + Orotidylic acid → CO2 + UMP  (cytosol_0)
   Genes: unknown gene

38. (S)-Dihydroorotate amidohydrolase, EC 3.5.2.3
   H2O + S-Dihydroorotate ⇌ H+ + N-Carbamoyl-L-aspartate  (cytosol_0)
   Genes: Eucgr.K01040.1

39. ATP dTDP phosphotransferase d0, EC 2.7.4.6
   ATP + dTDP ⇌ ADP + TTP  (stroma_0)
   Genes: Eucgr.E00871.1 or Eucgr.A02930.1 or Eucgr.K02753.1 or Eucgr.D01220.1

40. ATP dTDP phosphotransferase n0, EC 2.7.4.6
   ATP + dTDP ⇌ ADP + TTP  (nucleus_0)
   Genes: Eucgr.E00871.1 or Eucgr.A02930.1 or Eucgr.K02753.1 or Eucgr.D01220.1

41. ATP dTDP phosphotransferase x0, EC 2.7.4.6
   ATP + dTDP ⇌ ADP + TTP  (peroxisome_0)
   Genes: Eucgr.E00871.1 or Eucgr.A02930.1 or Eucgr.K02753.1 or Eucgr.D01220.1

42. ATP:dTMP phosphotransferase, EC 2.7.4.12, 2.7.4.13, 2.7.4.9
   ATP + H+ + dTMP ⇌ ADP + dTDP  (mitochondria_0)
   Genes: Eucgr.A01374.1

43. ATP dTDP phosphotransferase m0, EC 2.7.4.6
   ATP + dTDP ⇌ ADP + TTP  (mitochondria_0)
   Genes: Eucgr.E00871.1 or Eucgr.A02930.1 or Eucgr.K02753.1 or Eucgr.D01220.1

44. dTTP nucleotidohydrolase, EC 3.6.1.15, 3.6.1.39, 3.6.1.5
   H2O + TTP → Phosphate + H+ + dTDP  (Golgi_0)
   Genes: Eucgr.A02068.1

45. dTDP phosphohydrolase g0, EC 3.6.1.5, 3.6.1.6
   H2O + dTDP → Phosphate + 2 H+ + dTMP  (Golgi_0)
   Genes: Eucgr.A02068.1

46. 5,6-Dihydrouracil amidohydrolase, EC 3.5.2.2
   H2O + Hydrouracil → H+ + 3-Ureidopropanoate  (cytosol_0)
   Genes: Eucgr.J00682.1

47. N-Carbamoyl-beta-alanine amidohydrolase, EC 3.5.1.6
   H2O + 2 H+ + 3-Ureidopropanoate → CO2 + NH3 + beta-Alanine  (cytosol_0)
   Genes: Eucgr.G00868.1 or Eucgr.G00862.1

48. 5,6-Dihydrouracil amidohydrolase, EC 3.5.2.2
   H2O + Hydrouracil → H+ + 3-Ureidopropanoate  (endoplasmic_Reticulum_0)
   Genes: Eucgr.J00682.1

49. ATP dCDP phosphotransferase, EC 2.7.4.6
   ATP + dCDP ⇌ ADP + dCTP  (cytosol_0)
   Genes: Eucgr.E00871.1 or Eucgr.A02930.1 or Eucgr.K02753.1 or Eucgr.D01220.1

50. ATP dCDP phosphotransferase d0, EC 2.7.4.6
   ATP + dCDP ⇌ ADP + dCTP  (stroma_0)
   Genes: Eucgr.E00871.1 or Eucgr.A02930.1 or Eucgr.K02753.1 or Eucgr.D01220.1

51. ATP dCDP phosphotransferase m0, EC 2.7.4.6
   ATP + dCDP ⇌ ADP + dCTP  (mitochondria_0)
   Genes: Eucgr.E00871.1 or Eucgr.A02930.1 or Eucgr.K02753.1 or Eucgr.D01220.1

52. ATP dCDP phosphotransferase n0, EC 2.7.4.6
   ATP + dCDP ⇌ ADP + dCTP  (nucleus_0)
   Genes: Eucgr.E00871.1 or Eucgr.A02930.1 or Eucgr.K02753.1 or Eucgr.D01220.1

53. ATP dCDP phosphotransferase x0, EC 2.7.4.6
   ATP + dCDP ⇌ ADP + dCTP  (peroxisome_0)
   Genes: Eucgr.E00871.1 or Eucgr.A02930.1 or Eucgr.K02753.1 or Eucgr.D01220.1

54. ATP dUDP phosphotransferase, EC 2.7.4.6
   ATP + dUDP ⇌ ADP + dUTP  (cytosol_0)
   Genes: Eucgr.E00871.1 or Eucgr.A02930.1 or Eucgr.K02753.1 or Eucgr.D01220.1

55. dUTP nucleotidohydrolase, EC 3.6.1.19, 3.6.1.23
   H2O + dUTP → PPi + 2 H+ + dUMP  (cytosol_0)
   Genes: Eucgr.F01560.1

56. ATP dUDP phosphotransferase d0, EC 2.7.4.6
   ATP + dUDP ⇌ ADP + dUTP  (stroma_0)
   Genes: Eucgr.E00871.1 or Eucgr.A02930.1 or Eucgr.K02753.1 or Eucgr.D01220.1

57. ATP dUDP phosphotransferase m0, EC 2.7.4.6
   ATP + dUDP ⇌ ADP + dUTP  (mitochondria_0)
   Genes: Eucgr.E00871.1 or Eucgr.A02930.1 or Eucgr.K02753.1 or Eucgr.D01220.1

58. ATP dUDP phosphotransferase n0, EC 2.7.4.6
   ATP + dUDP ⇌ ADP + dUTP  (nucleus_0)
   Genes: Eucgr.E00871.1 or Eucgr.A02930.1 or Eucgr.K02753.1 or Eucgr.D01220.1

59. ATP dUDP phosphotransferase x0, EC 2.7.4.6
   ATP + dUDP ⇌ ADP + dUTP  (peroxisome_0)
   Genes: Eucgr.E00871.1 or Eucgr.A02930.1 or Eucgr.K02753.1 or Eucgr.D01220.1

Subsystem: Pyrimidine metabolism